# 2-Acyl-sn-glycero-3-phosphoglycerol (N-C18:0) metabolism (SMP0695138)

Organism: Burkholderia cepacia GG4
Category: Metabolite Pathway / Metabolic
Propagated by homology from SMP0653541

## Description
The metabolism of 1-Acyl-sn-glycero-3-phosphoethanolamine compounds represents a tightly coordinated sequence of biosynthetic and degradative processes that connect lipid metabolism with central carbon pathways such as glycolysis. The pathway typically begins with the formation of glycerol 3-phosphate, generated through the NADPH-dependent reduction of dihydroxyacetone phosphate (DHAP) by glycerol-3-phosphate dehydrogenase, linking the lipid pathway to glycolytic intermediates. This glycerol 3-phosphate then serves as a foundational scaffold for phospholipid biosynthesis. In the first acylation step, glycerol-3-phosphate acyltransferase transfers an acyl group from a corresponding acyl-CoA (such as lauroyl-, myristoyl-, or palmitoyl-CoA) to the sn-1 position, producing a lysophosphatidic acid (LysoPA) species. A second acyl chain, typically unsaturated, is added at the sn-2 position by 1-acylglycerol-3-phosphate O-acyltransferase, forming a fully acylated phosphatidic acid (PA). This PA is then activated by CDP-diglyceride synthetase using cytidine triphosphate (CTP) to yield CDP-diacylglycerol (CDP-DG), a key intermediate in the biosynthesis of phospholipids. Through the action of phosphatidylserine synthase, L-serine is incorporated to form phosphatidylserine (PS), which is subsequently decarboxylated by phosphatidylserine decarboxylase to produce phosphatidylethanolamine (PE). This PE can then undergo N-acylation of its ethanolamine headgroup, catalyzed by phospholipase A1, which transfers an additional acyl group (often saturated) from an acyl-CoA to form 1-Acyl-sn-glycero-3-phosphoethanolamine (N-acyl-PE). At this point, the N-acyl-PE molecule may function as a membrane-associated signaling or structural lipid. However, it can also be routed back into central metabolism. Glycerophosphoryl diester phosphodiesterase hydrolyzes the compound to yield 1-acyl-sn-glycerol 3-phosphate, ethanolamine, and a proton. The liberated ethanolamine is further catabolized by ethanolamine ammonia-lyase, which converts it into acetaldehyde and ammonia. Acetaldehyde is then oxidized by acetaldehyde dehydrogenase in the presence of NAD⁺ and Coenzyme A to form acetyl-CoA, a core metabolic intermediate that feeds directly into the TCA cycle or glycolysis via the acetyl-CoA.